AGORA 1.03 Eubacterium cellulosolvens 6: Urea cycle
Organism: Eubacterium cellulosolvens 6
7 reactions and 7 genes.

1. N-acetylglutamate synthase, EC 2.3.1.1
   Acetyl-CoA + L-glutamate(1-) → N-acetyl-L-glutamate(2-) + CoA + H+  (cytosol)
   Genes: 633697.3.peg.1156

2. N-acetyl-g-glutamyl-phosphate reductase, EC 1.2.1.38
   2-acetamido-5-oxopentanoate + NADP+ + phosphate ⇌ N-acetyl-L-gamma-glutamyl phosphate(3-) + H+ + NADPH  (cytosol)
   Genes: 633697.3.peg.1170

3. L-Glutamate 5-Semialdehyde Dehydratase (Spontaneous)
   L-Glutamate 5-semialdehyde → 1-Pyrroline-5-carboxylate + H2O + H+  (cytosol)
   Genes: unknown gene

4. L Citrulline N5 carbamoyldihydrolase
   L-citrulline + H2O + 2 H+ ⇌ CO2 + Ammonium + Ornithine  (cytosol)
   Genes: g.2673.peg.1590

5. ornithine carbamoyltransferase, EC 2.1.3.3
   Carbamoyl phosphate + Ornithine ⇌ L-citrulline + H+ + phosphate  (cytosol)
   Genes: g.2673.peg.1069

6. Ornithine Decarboxylase, EC 4.1.1.17
   H+ + Ornithine → CO2 + Putrescine  (cytosol)
   Genes: g.2673.peg.2478 or g.2673.peg.94

7. Spermidine Synthase, EC 2.5.1.16
   S-Adenosylmethioninamine + Putrescine → 5-Methylthioadenosine + H+ + Spermidine  (cytosol)
   Genes: g.2673.peg.451

Genes: 633697.3.peg.1156, 633697.3.peg.1170, g.2673.peg.1590, g.2673.peg.1069, g.2673.peg.2478, g.2673.peg.94, g.2673.peg.451